Organism: Bos taurus
Category: Metabolite Pathway / Metabolic
Propagated by homology from SMP0017477

Summary
A triglyceride (TG, triacylglycerol, TAG, or triacylglyceride) is an ester derived from glycerol and three fatty acids. Triglycerides are the main constituents of body fat in humans and other animals, as well as vegetable fat. They are also present in the blood to enable the bidirectional transference of adipose fat and blood glucose from the liver, and are a major component of human skin oils (Wikipedia). De novo biosynthesis of triglycerides is also known as the phosphatidic acid pathway, and it is mainly associated with the liver and adipose tissue. All membrane-localized enzymes are coloured dark green in the image. First, dihydroxyacetone phosphate (or glycerone phosphate) from glycolysis is used by the cytosolic enzyme glycerol-3-phosphate dehydrogenase [NAD(+)] to synthesize sn-glycerol 3-phosphate. Second, the mitochondrial outer membrane enzyme glycerol-3-phosphate acyltransferase esterifies an acyl-group to the sn-1 position of sn-glycerol 3-phosphate to form 1-acyl-sn-glycerol 3-phosphate (lysophosphatidic acid or LPA). The next three steps are localized to the endoplasmic reticulum membrane. The enzyme 1-acyl-sn-glycerol-3-phosphate acyltransferase converts LPA into phosphatidic acid (1,2-diacyl-sn-glycerol 3-phosphate) by esterifying an acyl-group to the sn-2 position of the glycerol backbone. Next, magnesium-dependent phosphatidate phosphatase catalyzes the conversion of phosphatidic acid into diacylglycerol. Last, the enzyme diacylglycerol O-acyltransferase synthesizes triacylglycerol from diacylglycerol and a fatty acyl-CoA.

Proteins
Glycerol-3-phosphate dehydrogenase [NAD(+)], cytoplasmic (GPD1, Q5EA88); Dihydroxyacetone phosphate acyltransferase (GNPAT, A4IF87); Lipin 1 (LPIN1, E1BPE8); Diacylglycerol O-acyltransferase 1 (DGAT1, Q8MK44); 1-acyl-sn-glycerol-3-phosphate acyltransferase alpha (AGPAT1, Q95JH2)

Metabolites
Coenzyme A; DG(15:0/18:3(9Z,12Z,15Z)/0:0); Dihydroxyacetone phosphate; Glycerol 3-phosphate; Hydrogen Ion; LPA(15:0/0:0); NAD; NADH; Osbondoyl-CoA; PA(15:0/18:3(9Z,12Z,15Z)); Pentadecanoyl-CoA; Phosphate; TG(15:0/18:3(9Z,12Z,15Z)/22:5(4Z,7Z,10Z,13Z,16Z)); Water; alpha-Linolenoyl-CoA

Steps
1. NADH + Dihydroxyacetone phosphate + Hydrogen Ion => NAD + Glycerol 3-phosphate; catalysed by Glycerol-3-phosphate dehydrogenase [NAD(+)], cytoplasmic (GPD1)
2. Pentadecanoyl-CoA + Glycerol 3-phosphate => Coenzyme A + LPA(15:0/0:0); catalysed by Dihydroxyacetone phosphate acyltransferase (GNPAT)
3. Transport: LPA(15:0/0:0) [Mitochondrial Outer Membrane] => LPA(15:0/0:0) [Endoplasmic Reticulum Membrane]
4. alpha-Linolenoyl-CoA + LPA(15:0/0:0) => Coenzyme A + PA(15:0/18:3(9Z,12Z,15Z)); catalysed by 1-acyl-sn-glycerol-3-phosphate acyltransferase alpha (AGPAT1)
5. Water + PA(15:0/18:3(9Z,12Z,15Z)) => DG(15:0/18:3(9Z,12Z,15Z)/0:0) + Phosphate; catalysed by Lipin 1 (LPIN1)
6. Osbondoyl-CoA + DG(15:0/18:3(9Z,12Z,15Z)/0:0) => Coenzyme A + TG(15:0/18:3(9Z,12Z,15Z)/22:5(4Z,7Z,10Z,13Z,16Z)); catalysed by Diacylglycerol O-acyltransferase 1 (DGAT1)

Linked pathways
Glycolysis via Dihydroxyacetone phosphate

References
PMID 8944226, PMID 16305752, PMID 11860120, PMID 19393038, PMID 11827942, PMID 12077321

Pathway: De Novo Triacylglycerol Biosynthesis TG(15:0/18:3(9Z,12Z,15Z)/22:5(4Z,7Z,10Z,13Z,16Z)) (SMP0073695, PW074711)